One subsystem of GeneralModelUpdatedV2 (HelikarLab/COMO), a genome-scale metabolic model of Homo sapiens: 2652 reactions and 291 genes (part 13 of 20).

- 5(S)-Hydroperoxyeicosatetraenoic Acid [cytosol] <=> 5(S)-Hydroperoxyeicosatetraenoic Acid [extracellular space]. Transport of 5(S)-HPETE, Diffusion, no gene assigned. no evidence for such reaction,diffusion is assumed.
- H2O [cytosol] + ATP [cytosol] + Cholesta-5,7-Dien-3Beta-Ol [cytosol] => H+ [cytosol] + ADP [cytosol] + Orthophosphate [cytosol] + Cholesta-5,7-Dien-3Beta-Ol [extracellular space]. Transport of Cholesta-5, 7-Dien-3Beta-Ol, Active Transport (EC 3.1.1.4), no gene assigned. no evidence for such reaction, transport mechanism similar to cholesterol is assumed.
- Cholesta-5,7-Dien-3Beta-Ol [cytosol] <=> Cholesta-5,7-Dien-3Beta-Ol [extracellular space]. Transport of Cholesta-5, 7-Dien-3Beta-Ol, Diffusion, no gene assigned. no evidence for such reaction,diffusion is assumed.
- D-Arabitol [extracellular space] <=> D-Arabitol [cytosol]. D-Arabitol Transport via Diffusion, no gene assigned. pentose sugar, same as ribose
- H+ [extracellular space] + D-Arabitol [extracellular space] <=> H+ [cytosol] + D-Arabitol [cytosol]. D-Arabitol Transport in via Proton Symporter, no gene assigned. pentose sugar, same as ribose
- N-Acetyl-L-Glutamate [cytosol] <=> N-Acetyl-L-Glutamate [extracellular space]. Transport of N-Acetyl-L-Glutamate, Diffusion, no gene assigned. no evidence for such reaction,diffusion is assumed.
- Acetyl-Glycine [cytosol] <=> Acetyl-Glycine [extracellular space]. Extracellular Transport of Acetyl-Glycine, no gene assigned. PMID 24816252. diffusion of acetylglycine for secretion into blood
- Acetyl-L-Lysine [mitochondrion] <=> Acetyl-L-Lysine [cytosol]. Intracellular Transport of Acetyl-Lysine, no gene assigned. no evidence for such reaction,diffusion is assumed.
- Acetyl-L-Lysine [cytosol] <=> Acetyl-L-Lysine [extracellular space]. Transport of Acetyl-Lysine, Extracellular, no gene assigned. no evidence for such reaction,diffusion is assumed.
- N(2)-Acetyl-L-Ornithine [cytosol] <=> N(2)-Acetyl-L-Ornithine [extracellular space]. Diffusion of N(2)-Acetyl-L-Ornithine, no gene assigned. no evidence for such reaction, diffusion assumed.
- Acetyl-Threonine [cytosol] <=> Acetyl-Threonine [extracellular space]. Extracellular Transport of Acetyl-Threonine, no gene assigned. PMID 24816252. diffusion of acetyl-threonine for secretion into blood
- Adipic Acid [cytosol] <=> Adipic Acid [extracellular space]. Transport of Adipic Acid, Diffusion, no gene assigned. simple diffusion of fatty acids freely across membranes
- 2-Hydroxyadipic Acid [cytosol] <=> 2-Hydroxyadipic Acid [extracellular space]. Secretion of 2-Hydroxyadipic Acid, no gene assigned. no evidence for such reaction,diffusion is assumed.
- Allantoin [cytosol] <=> Allantoin [extracellular space]. Transport of Allantoin, no gene assigned. no evidence for such reaction, diffusion assumed.
- S-Adenosyl-L-Methionine [cytosol] <=> S-Adenosyl-L-Methionine [extracellular space]. Transport of S-Adenosyl-L-Methionine, Paracellular Transport, no gene assigned. PMID 15901349. This low cell accumulation supports the finding of paracellular transport as the only mode of cell membrane transport. Increased hepatocellular protection for SAMe may be accomplished by converting SAMe to a more lipid-soluble prodrug.
- Histamine + S-Adenosyl-L-Methionine => H+ + S-Adenosyl-L-Homocysteine + N(Tele)-Methylhistaminium in the extracellular space. S-Adenosyl-L-Methionine:Histamine N-Tele-Methyltransferase, Extracellular, encoded by HNMT. PMID 12358773. possible existence of a membrane-bound form of the HNMT proteins in neuronal cells
- S-Adenosyl-L-Homocysteine [extracellular space] <=> S-Adenosyl-L-Homocysteine [cytosol]. Transport of S-Adenosyl-L-Homocysteine, no gene assigned.
- N(Tele)-Methylhistaminium [cytosol] <=> N(Tele)-Methylhistaminium [extracellular space]. Facilitated Diffusion Through Uniport Oct1 into Extracellular Space (EC 3.6.3.44), encoded by SLC22A3. PMID 12883891, 16648665. Uniport transport for histamine, also possibly used for methyl-histamine transport ("solute carrier family 22 (organic cation transporter), member 2 - Polyspecific organic cation transporters in the liver, kidney, intestine, and other organs are critical for elimination of many endogenous small organic cations as well as a wide array of drugs and environmental toxins. This gene is one of three similar cation transporter genes located in a cluster on chromosome 6. The encoded protein contains twelve putative transmembrane domains and is a plasma integral membrane protein. It is found primarily 
- 19-Hydroxyandrost-4-Ene-3,17-Dione [cytosol] <=> 19-Hydroxyandrost-4-Ene-3,17-Dione [extracellular space]. Secretion of 19-Hydroxyandrost-4-Ene-3, 17-Dione, no gene assigned. no evidence for such reaction,diffusion is assumed.
- Sodium [cytosol] + Biliverdin [cytosol] <=> Sodium [extracellular space] + Biliverdin [extracellular space]. Transport of Biliverdin, no gene assigned. no evidence for such reaction, similar transport as bilirubin is assumed.
- (S)-2-Aminobutanoate [cytosol] <=> (S)-2-Aminobutanoate [extracellular space]. (S)-2-Aminobutanoate, no gene assigned. no evidence for such reaction,diffusion is assumed.
- Sodium [cytosol] + N-Acetylmethionine [cytosol] <=> Sodium [extracellular space] + N-Acetylmethionine [extracellular space]. Transport of N-Acetylmethionine, Extracellular, encoded by SLC13A3. PMID 15337171, 21554324. Transport of N-acetylaspartate via murine sodium/dicarboxylate cotransporter NaDC3 and expression of this transporter and aspartoacylase II in ocular tissues in mouse.
- H2O [cytosol] + ATP [cytosol] + Deoxycholate [cytosol] => H+ [cytosol] + ADP [cytosol] + Orthophosphate [cytosol] + Deoxycholate [extracellular space]. Transport of Deoxycholate, encoded by ABCB11 or ABCC3 or ABCC11. ABC transport for bile acids
- H2O [cytosol] + ATP [cytosol] + 13-L-Hydroperoxylinoleic Acid [cytosol] => H+ [cytosol] + ADP [cytosol] + Orthophosphate [cytosol] + 13-L-Hydroperoxylinoleic Acid [extracellular space]. Transport of 13(S)-HPODE, Active, no gene assigned. PMID 9831619, 5555776, 23104810. Energy required for efflux of long chain fatty acids. We surmised that E. coli already possesses the ability to secrete FFA via native drug efflux pumps or other transport machinery and sought to identify the genes responsible in this study such that they could be overexpressed to allow improved production of FFA.
- 13-L-Hydroperoxylinoleic Acid [cytosol] <=> 13-L-Hydroperoxylinoleic Acid [extracellular space]. Transport of 13(S)-HPODE, Diffusion, no gene assigned. no evidence for such reaction,diffusion is assumed.
- H2O [cytosol] + ATP [cytosol] + 5-Hydroxyeicosatetraenoate [cytosol] => H+ [cytosol] + ADP [cytosol] + Orthophosphate [cytosol] + 5-Hydroxyeicosatetraenoate [extracellular space]. Transport of 5(S)-HETE, Active Transport, no gene assigned. PMID 9831619, 5555776, 23104810. Energy required for efflux of long chain fatty acids. We surmised that E. coli already possesses the ability to secrete FFA via native drug efflux pumps or other transport machinery and sought to identify the genes responsible in this study such that they could be overexpressed to allow improved production of FFA.
- 5-Hydroxyeicosatetraenoate [cytosol] <=> 5-Hydroxyeicosatetraenoate [extracellular space]. Transport of 5(S)-HETE, Diffusion, no gene assigned. no evidence for such reaction,diffusion is assumed.
- H2O [cytosol] + ATP [cytosol] + Taurodeoxycholic Acid [cytosol] => H+ [cytosol] + ADP [cytosol] + Orthophosphate [cytosol] + Taurodeoxycholic Acid [extracellular space]. Transport of Taurodeoxycholate, encoded by ABCB11 or ABCC3 or ABCC11. ABC transport for bile acids
- H+ [cytosol] + Lipoxin A4 [cytosol] <=> H+ [extracellular space] + Lipoxin A4 [extracellular space]. Transport of Lipoxin A4, Proton Symport, no gene assigned. PMID 7810593. This influx was sensitive to a number of anionic inhibitors, including 3,5-diiodosalicylic acid (K0.5 12 microM), pentachlorophenol (K0.5 25 microM), alpha-cyano-beta-(1-phenylindol-3-yl) acrylic acid, and the organomercurial agents mersalyl (K0.5 110 microM) and p-hydroxy-mercuribenzoate. Influx, which was Na+ and membrane voltage independent, exhibited a striking dependence on pH (negative log of dissociation 5.9), results compatible with an H+ + LXA4 anion cotransport system. The LXA4 carrier did not appear to interact with arachidonic acid, prostaglandin E2, 15(S)-hydroxy-(5Z,8Z,11Z,13E)-e
- H+ [cytosol] + Lipoxin B4 [cytosol] <=> H+ [extracellular space] + Lipoxin B4 [extracellular space]. Transport of Lipoxin B4, Proton Symport, no gene assigned. PMID 7810593. This influx was sensitive to a number of anionic inhibitors, including 3,5-diiodosalicylic acid (K0.5 12 microM), pentachlorophenol (K0.5 25 microM), alpha-cyano-beta-(1-phenylindol-3-yl) acrylic acid, and the organomercurial agents mersalyl (K0.5 110 microM) and p-hydroxy-mercuribenzoate. Influx, which was Na+ and membrane voltage independent, exhibited a striking dependence on pH (negative log of dissociation 5.9), results compatible with an H+ + LXA4 anion cotransport system. The LXA4 carrier did not appear to interact with arachidonic acid, prostaglandin E2, 15(S)-hydroxy-(5Z,8Z,11Z,13E)-e
- Anandamide [cytosol] <=> Anandamide [extracellular space]. Transport of Anandamide, Diffusion, no gene assigned. PMID 15979096, 15930521. Anandamide (AEA) uptake has been described over the last decade to occur by facilitated diffusion, but a protein has yet to be isolated.
- H2O [cytosol] + ATP [cytosol] + 5,6-Epoxy-8,11,14-eicosatrienoic Acid [cytosol] => H+ [cytosol] + ADP [cytosol] + Orthophosphate [cytosol] + 5,6-Epoxy-8,11,14-eicosatrienoic Acid [extracellular space]. Transport of 5, 6-EET, Active Transport, no gene assigned. PMID 9831619, 5555776, 23104810. Energy required for efflux of long chain fatty acids. We surmised that E. coli already possesses the ability to secrete FFA via native drug efflux pumps or other transport machinery and sought to identify the genes responsible in this study such that they could be overexpressed to allow improved production of FFA.
- 5,6-Epoxy-8,11,14-eicosatrienoic Acid [cytosol] <=> 5,6-Epoxy-8,11,14-eicosatrienoic Acid [extracellular space]. Transport of 5, 6-EET, Diffusion, no gene assigned. no evidence for such reaction,diffusion is assumed.
- 8,9-Epoxyeicosatrienoic Acid [cytosol] <=> 8,9-Epoxyeicosatrienoic Acid [extracellular space]. Transport of 8, 9-EET, Diffusion, no gene assigned. no evidence for such reaction,diffusion is assumed.
- H2O [cytosol] + ATP [cytosol] + 8,9-Epoxyeicosatrienoic Acid [cytosol] => H+ [cytosol] + ADP [cytosol] + Orthophosphate [cytosol] + 8,9-Epoxyeicosatrienoic Acid [extracellular space]. Transport of 8, 9-EET, Active Transport, no gene assigned. PMID 9831619, 5555776, 23104810. Energy required for efflux of long chain fatty acids. We surmised that E. coli already possesses the ability to secrete FFA via native drug efflux pumps or other transport machinery and sought to identify the genes responsible in this study such that they could be overexpressed to allow improved production of FFA.
- H2O [cytosol] + ATP [cytosol] + 9,10-Epoxyoctadecenoic acid (9(10)-EpOME) [cytosol] => H+ [cytosol] + ADP [cytosol] + Orthophosphate [cytosol] + 9,10-Epoxyoctadecenoic acid (9(10)-EpOME) [extracellular space]. Transport of 9 (10)-Epome, Active Transport, no gene assigned. PMID 9831619, 5555776, 23104810. Energy required for efflux of long chain fatty acids. We surmised that E. coli already possesses the ability to secrete FFA via native drug efflux pumps or other transport machinery and sought to identify the genes responsible in this study such that they could be overexpressed to allow improved production of FFA.
- 9,10-Epoxyoctadecenoic acid (9(10)-EpOME) [cytosol] <=> 9,10-Epoxyoctadecenoic acid (9(10)-EpOME) [extracellular space]. Transport of 9 (10)-Epome, Diffusion, no gene assigned. no evidence for such reaction,diffusion is assumed.
- H2O [cytosol] + ATP [cytosol] + (9Z)-12,13-Epoxyoctadecenoic acid (12(13)-EpOME) [cytosol] => H+ [cytosol] + ADP [cytosol] + Orthophosphate [cytosol] + (9Z)-12,13-Epoxyoctadecenoic acid (12(13)-EpOME) [extracellular space]. Transport of 12 (13)-Epome, FATP, no gene assigned. PMID 9831619, 5555776, 23104810. Energy required for long chain fatty acid efflux. We surmised that E. coli already possesses the ability to secrete FFA via native drug efflux pumps or other transport machinery and sought to identify the genes responsible in this study such that they could be overexpressed to allow improved production of FFA
- (9Z)-12,13-Epoxyoctadecenoic acid (12(13)-EpOME) [cytosol] <=> (9Z)-12,13-Epoxyoctadecenoic acid (12(13)-EpOME) [extracellular space]. Transport of 12 (13)-Epome, Diffusion, no gene assigned.
- 6-Oxo-Prostaglandin F1Alpha [endoplasmic reticulum] <=> 6-Oxo-Prostaglandin F1Alpha [cytosol]. Transport of 6-Oxo-Prostaglandin F1Alpha, Intracellular, no gene assigned. no evidence for such reaction,diffusion is assumed.
- H2O [cytosol] + ATP [cytosol] + 5Beta-Cholestane-3Alpha,7Alpha,12Alpha,24S,25-Pentol [cytosol] => H+ [cytosol] + ADP [cytosol] + Orthophosphate [cytosol] + 5Beta-Cholestane-3Alpha,7Alpha,12Alpha,24S,25-Pentol [extracellular space]. Transport of 5Beta-Cholestane-3Alpha, 7Alpha, 12Alpha, 24S, 25-Pentol, Active Transport, encoded by ABCB11 or ABCC3 or ABCC11. bile acid transport by ABC transporter
- H2O [cytosol] + ATP [cytosol] + 8-Dehydrocholesterol [cytosol] => H+ [cytosol] + ADP [cytosol] + Orthophosphate [cytosol] + 8-Dehydrocholesterol [extracellular space]. Active Transport of 8-Dehydrocholesterol, no gene assigned. no evidence for such reaction, transport mechanism similar to cholesterol is assumed.
- 8-Dehydrocholesterol [cytosol] <=> 8-Dehydrocholesterol [extracellular space]. Transport of 8-Dehydrocholesterol, Diffusion, no gene assigned.
- N-Acetyl-L-Asparagine [cytosol] <=> N-Acetyl-L-Asparagine [extracellular space]. Transport of N-Acetyl-L-Asparagine, no gene assigned. no evidence for such reaction,diffusion is assumed.
- Beta-Hydroxy-Beta-Methylbutyrate [cytosol] <=> Beta-Hydroxy-Beta-Methylbutyrate [extracellular space]. Transport for Beta-Hydroxy-Beta-Methylbutyrate, no gene assigned. no evidence for such reaction,diffusion is assumed.
- H2O [cytosol] + ATP [cytosol] + 6-Trans-Leukotriene B4 (5S,12R-Dihydroxy-6E,8E,10E,14Z-Eicosatetraenoic Acid) [cytosol] => H+ [cytosol] + ADP [cytosol] + Orthophosphate [cytosol] + 6-Trans-Leukotriene B4 (5S,12R-Dihydroxy-6E,8E,10E,14Z-Eicosatetraenoic Acid) [extracellular space]. Transport of 6-Trans-Leukotriene B4, Active Transport, no gene assigned. PMID 7966417. The transport of leukotriene C4 (LTC4) in membrane vesicles prepared from KCP-4 cells was facilitated by an ATP-dependent pump that appeared very similar to the GS-X pump. Transport mechanism similar to LTC4 is assumed.
- H2O [cytosol] + ATP [cytosol] + Cis,Cis-11,14-Eicosadienoic Acid [cytosol] => H+ [cytosol] + ADP [cytosol] + Orthophosphate [cytosol] + Cis,Cis-11,14-Eicosadienoic Acid [extracellular space]. Transport of Cis, Cis-11, 14-Eicosadienoyl Coenzyme A, Active Transport, no gene assigned. PMID 24653705, 9831619, 5555776, 23104810. energy required for efflux of long chain fatty acids. We surmised that E. coli already possesses the ability to secrete FFA via native drug efflux pumps or other transport machinery and sought to identify the genes responsible in this study such that they could be overexpressed to allow improved production of FFA.
- Cis,Cis-11,14-Eicosadienoic Acid [cytosol] <=> Cis,Cis-11,14-Eicosadienoic Acid [extracellular space]. Transport of Cis, Cis-11, 14-Eicosadienoyl Coenzyme A, Diffusion, no gene assigned. no evidence for such reaction,diffusion is assumed.
- Androsterone Sulfate [cytosol] <=> Androsterone Sulfate [extracellular space]. Transport of Androsterone Sulfate, no gene assigned. PMID 20649839, 16317684.
- H2O [cytosol] + ATP [cytosol] + 5,12,20-Trihete [cytosol] => H+ [cytosol] + ADP [cytosol] + Orthophosphate [cytosol] + 5,12,20-Trihete [extracellular space]. Transport of 5, 12, 20-Trihete, Active Transport, no gene assigned. PMID 7966417. The transport of leukotriene C4 (LTC4) in membrane vesicles prepared from KCP-4 cells was facilitated by an ATP-dependent pump that appeared very similar to the GS-X pump. Transport mechanism similar to LTC4 is assumed.
- H2O [cytosol] + ATP [cytosol] + Leukotriene B5 [cytosol] => H+ [cytosol] + ADP [cytosol] + Orthophosphate [cytosol] + Leukotriene B5 [extracellular space]. Transport of Leukotriene B5, Active Transport, no gene assigned. PMID 7966417. The transport of leukotriene C4 (LTC4) in membrane vesicles prepared from KCP-4 cells was facilitated by an ATP-dependent pump that appeared very similar to the GS-X pump. Transport mechanism similar to LTC4 is assumed.
- Cortisone [cytosol] <=> Cortisone [extracellular space]. Extracellular Transport of Cortisone, no gene assigned. PMID 20649839, 16317684.
- H2O [cytosol] + ATP [cytosol] + Dodecanedioic Acid [cytosol] => H+ [cytosol] + ADP [cytosol] + Orthophosphate [cytosol] + Dodecanedioic Acid [extracellular space]. Transport of Dodecanedioic Acid by FATP, no gene assigned. PMID 24653705, 9831619, 5555776, 23104810. ABC transport for long chain fatty acids
- Dodecanedioic Acid [cytosol] <=> Dodecanedioic Acid [extracellular space]. Transport of Dodecanedioic Acid by Diffusion, no gene assigned.
- N-Formimidoyl-L-Glutamate [cytosol] <=> N-Formimidoyl-L-Glutamate [extracellular space]. Transport of N-Formimidoyl-L-Glutamate, no gene assigned. no evidence for such reaction,diffusion is assumed.
- Galactitol [cytosol] <=> Galactitol [extracellular space]. Transport of Galactitol, no gene assigned. no evidence for such reaction,diffusion is assumed.
- D-Glycerate [cytosol] <=> D-Glycerate [extracellular space]. Transport of D-Glycerate, Diffusion, no gene assigned. PMID 9776. no evidence for such reaction, transport mechanism similar to glycerol is assumed. Glycerol appeared to be transported by two mechanisms: (i) by facilitated diffusion with permeability depending on glycerol concentration, and (ii) by an unspecific pathway, presumably representing the diffusion of individual glycerol molecules through the membrane with permeability independent of glycerol concentration.
- 2 H+ [cytosol] + Glycerol 2-Phosphate [cytosol] <=> 2 H+ [extracellular space] + Glycerol 2-Phosphate [extracellular space]. Transport of Glycerol-2-Phosphate, no gene assigned. no evidence found for such transport. Glycerol-2-phosphate is a charged molecule, so proton symport is suggested
- Glycolate [cytosol] <=> Glycolate [extracellular space]. Diffusion of Glycolate, no gene assigned. Glycolic acid (or hydroxyacetic acid) is the smallest alpha-hydroxy acid (AHA). In its pure form, glycolic acid is a colorless crystalline solid. Due to its excellent capability to penetrate skin, glycolic acid finds applications in skin care products, most often as a chemical peel. Glycolic acid is also used for tattoo removal. (HMDB00115). No evidence for such reaction, diffusion is assumed.
- H2O [cytosol] + ATP [cytosol] + Hexadecanediocacid [cytosol] => H+ [cytosol] + ADP [cytosol] + Orthophosphate [cytosol] + Hexadecanediocacid [extracellular space]. Transport of Hexadecanediocacid by FATP, no gene assigned. PMID 24653705, 9831619, 5555776, 23104810. energy involved in long chain fatty acid efflux. We surmised that E. coli already possesses the ability to secrete FFA via native drug efflux pumps or other transport machinery and sought to identify the genes responsible in this study such that they could be overexpressed to allow improved production of FFA.
- Hexadecanediocacid [cytosol] <=> Hexadecanediocacid [extracellular space]. Transport of Hexadecanediocacid by Diffusion, no gene assigned. PMID 10331655, 11478366. free fatty acids transported by simple diffusion, fatty acid transport proteins may be involved. Depends on the physiological concentration of these fatty acids.
- Homogentisate [cytosol] <=> Homogentisate [extracellular space]. Transport of Homogentisate, no gene assigned. no evidence for such reaction,diffusion is assumed.
- Homocitrulline [cytosol] <=> Homocitrulline [extracellular space]. Transport of Homocitrulline, no gene assigned. no evidence for such reaction,diffusion is assumed.
- H+ [extracellular space] + 3-(3-Hydroxy-Phenyl)Propionate [extracellular space] <=> H+ [cytosol] + 3-(3-Hydroxy-Phenyl)Propionate [cytosol]. 3- (3-Hydroxyphenyl)Propionate Transport via Proton Symport, Reversible into Caco 2 Cells, no gene assigned. PMID 15479001, 12663291, 12739169. It was previously reported that m-coumaric acid, m-hydroxyphenylpropionic acid (mHPP), and 3,4-dihydroxyphenylpropionic acid (DHPP) are major metabolites of ingested caffeic acid formed by gut microflora and would be transported by the monocarboxylic acid transporter (MCT).
- Hexanoyl Coenzyme A (N-C6:0Coenzyme A) [cytosol] <=> Hexanoyl Coenzyme A (N-C6:0Coenzyme A) [extracellular space]. Transport of Hexanoate, Cytosol, no gene assigned.
- Indole-3-Acetate [cytosol] <=> Indole-3-Acetate [extracellular space]. Transport of Indole-3-Acetate, no gene assigned. no evidence for such reaction, diffusion is assumed.
- H2O [cytosol] + ATP [cytosol] + W-Carboxy Leukotriene B4 [cytosol] => H+ [cytosol] + ADP [cytosol] + Orthophosphate [cytosol] + W-Carboxy Leukotriene B4 [extracellular space]. Transport of W-Carboxy Leukotriene B4, Active Transport, no gene assigned. PMID 7966417. The transport of leukotriene C4 (LTC4) in membrane vesicles prepared from KCP-4 cells was facilitated by an ATP-dependent pump that appeared very similar to the GS-X pump. Transport mechanism similar to LTC4 is assumed.
- H2O [endoplasmic reticulum] + ATP [endoplasmic reticulum] + W-Hydroxyl Leukotriene B4 [endoplasmic reticulum] => ADP [endoplasmic reticulum] + H+ [endoplasmic reticulum] + Orthophosphate [endoplasmic reticulum] + W-Hydroxyl Leukotriene B4 [cytosol]. Transport of W-Hydroxyl Leukotriene B4, Intracellular Transport, no gene assigned. PMID 7966417. The transport of leukotriene C4 (LTC4) in membrane vesicles prepared from KCP-4 cells was facilitated by an ATP-dependent pump that appeared very similar to the GS-X pump. Transport mechanism similar to LTC4 is assumed.
- H2O [cytosol] + ATP [cytosol] + W-Hydroxyl Leukotriene B4 [cytosol] => H+ [cytosol] + ADP [cytosol] + Orthophosphate [cytosol] + W-Hydroxyl Leukotriene B4 [extracellular space]. Transport of W-Hydroxyl Leukotriene B4, Active Transport, no gene assigned. PMID 7966417. The transport of leukotriene C4 (LTC4) in membrane vesicles prepared from KCP-4 cells was facilitated by an ATP-dependent pump that appeared very similar to the GS-X pump. Transport mechanism similar to LTC4 is assumed.
- Sodium [cytosol] + L-Pipecolic Acid [cytosol] <=> Sodium [extracellular space] + L-Pipecolic Acid [extracellular space]. Transport of L-Pipecolic Acid by Sodium Symport, Extracellular, no gene assigned. PMID 7464982.
- H2O [cytosol] + ATP [cytosol] + 5Alpha-Cholest-7-En-3Beta-Ol [cytosol] => H+ [cytosol] + ADP [cytosol] + Orthophosphate [cytosol] + 5Alpha-Cholest-7-En-3Beta-Ol [extracellular space]. Transport of Lathosterol, Energy Dependant, no gene assigned. no evidence for such reaction,similar transport mechanism is assumed, as Lathosterol is cholesterol precursor.
- 5Alpha-Cholest-7-En-3Beta-Ol [cytosol] <=> 5Alpha-Cholest-7-En-3Beta-Ol [extracellular space]. Transport of Lathosterol, Diffusion, no gene assigned. no evidence for such reaction,diffusion is assumed.
- (R)-Mevalonate [cytosol] <=> (R)-Mevalonate [extracellular space]. Transport of (R)-Mevalonate, no gene assigned. PMID 3643925. The transport of mevalonate resembled that of other anions in that it was inhibitable by DIDS. It seems unlikely that this transport requires gradients of K+, H, or Na+ because the ionophores valinomycin (40), 1799 (41), and monensin (40) had little effect on transport activity. We have not yet determined if other ions are required for the enhanced mevalonate uptake. Definitive proof for the expression of a transporter (in contrast to increased cellular metabolism or decreased mevalonate efflux) and its detailed characterization will require uncoupling transport and metabolic processes by part
- 3 Sodium [cytosol] + N-Acetyl-L-Aspartate [cytosol] <=> 3 Sodium [extracellular space] + N-Acetyl-L-Aspartate [extracellular space]. Transport of N-Acetyl-L-Aspartate, no gene assigned. PMID 15836629. We investigated in the present study the transport characteristics of N-acetyl-L-aspartate in primary cultures of astrocytes from rat cerebral cortex and the involvement of NA+-coupled high-affinity carboxylate transporter NaC3 (formerly known as NaDC3) responsible for N-acetyl-L-aspartate transport. NA+-activation kinetics revealed that the NA+ to-N-acetyl-L-aspartate stoichiometry was 3 : 1 and concentration of Na+ necessary for half-maximal transport (KNA m) was 70 mm. NA+-dependent N-acetyl-L-aspartate transport was competitively inhibited by succinate with an inhibitory constant (Ki) of 1
- N-(Omega)-Hydroxyarginine [cytosol] <=> N-(Omega)-Hydroxyarginine [extracellular space]. Transport of N- (Omega)-Hydroxyarginine, Diffusion, no gene assigned. no evidence for such reaction,diffusion is assumed.
- H+ [cytosol] + Oxaloacetate [cytosol] <=> H+ [extracellular space] + Oxaloacetate [extracellular space]. Transport of Oxaloacetate, Proton Symport, no gene assigned. PMID 10722937. I therefore point out that, if only oxaloacetate is to be transported from the mitochondrial matrix to the cytosol, then it is necessary to also make use of other carrier proteins in the inner mitochondrial membrane, namely, the dicarboxylate transporter and the phosphate transporter.
- Phenylacetate [cytosol] <=> Phenylacetate [extracellular space]. Transport of Phenylacetate by Diffusion, no gene assigned. no evidence for such reaction,diffusion is assumed.
- Erythro-5-Hydroxy-L-Lysine [cytosol] <=> Erythro-5-Hydroxy-L-Lysine [extracellular space]. Transport of Erythro-5-Hydroxy-L-Lysinium, Diffusion, no gene assigned. no evidence for such reaction,diffusion is assumed.
- O-Phospho-L-Serine [cytosol] <=> O-Phospho-L-Serine [extracellular space]. Transport of O-Phospho-L-Serine, Diffusion, no gene assigned. no evidence for such reaction,diffusion is assumed.
- L-Saccharopinate [cytosol] <=> L-Saccharopinate [extracellular space]. Transport of L-Saccharopinate, Extracellular, no gene assigned. no evidence for such reaction,diffusion is assumed.
- Sebacicacid [cytosol] <=> Sebacicacid [extracellular space]. Transport of Sebacic Acid by Diffusion, no gene assigned. simple diffusion of fatty acids freely across membranes
- Suberic Acid [cytosol] <=> Suberic Acid [extracellular space]. Transport of Suberic Acid by Diffusion, no gene assigned. simple diffusion of fatty acids freely across membranes
- H2O [cytosol] + ATP [cytosol] + Cia-5,8, Tetradecadienoic Acid [cytosol] => H+ [cytosol] + ADP [cytosol] + Orthophosphate [cytosol] + Cia-5,8, Tetradecadienoic Acid [extracellular space]. Transport of Cis-5, 8-Tetradecadienoic Acid, Active Transport, no gene assigned. PMID 24653705, 9831619, 5555776, 23104810. energy required for efflux of long chain fatty acids. We surmised that E. coli already possesses the ability to secrete FFA via native drug efflux pumps or other transport machinery and sought to identify the genes responsible in this study such that they could be overexpressed to allow improved production of FFA.
- Cia-5,8, Tetradecadienoic Acid [cytosol] <=> Cia-5,8, Tetradecadienoic Acid [extracellular space]. Transport of Cis-5, 8-Tetradecadienoic Acid, Diffusion, no gene assigned. no evidence for such reaction,diffusion is assumed.
- H2O [cytosol] + ATP [cytosol] + L-Threonate [cytosol] => H+ [cytosol] + ADP [cytosol] + Orthophosphate [cytosol] + L-Threonate [extracellular space]. Transport of L-Threonate by Active Transport, no gene assigned. PMID 10420182. It is of interest therefore that Ortwerth et al.19 demonstrated the rapid transport of another sugar alcohol (threitol) out of the lens in vitro.
- N6,N6,N6-Trimethyl-L-Lysine [cytosol] <=> N6,N6,N6-Trimethyl-L-Lysine [extracellular space]. Transport of N6, N6, N6-Trimethyl-L-Lysine, Diffusion, no gene assigned. no evidence for such reaction,diffusion is assumed.
- H2O [cytosol] + ATP [cytosol] + 9E-Tetradecenoic Acid (N-C14:1) [cytosol] => H+ [cytosol] + ADP [cytosol] + Orthophosphate [cytosol] + 9E-Tetradecenoic Acid (N-C14:1) [extracellular space]. Active Transport of Tetradecenoate (N-C14:1), no gene assigned. PMID 24653705, 9831619, 5555776, 23104810. transport of long chain fatty acids, energy dependant. We surmised that E. coli already possesses the ability to secrete FFA via native drug efflux pumps or other transport machinery and sought to identify the genes responsible in this study such that they could be overexpressed to allow improved production of FFA.
- 9E-Tetradecenoic Acid (N-C14:1) [cytosol] <=> 9E-Tetradecenoic Acid (N-C14:1) [extracellular space]. Transport of Tetradecenoate (N-C14:1), Diffusion, no gene assigned. transport of long chain fatty acids by diffusion
- H2O [cytosol] + ATP [cytosol] + Thromboxane B2 [cytosol] => H+ [cytosol] + ADP [cytosol] + Orthophosphate [cytosol] + Thromboxane B2 [extracellular space]. Transport of Thromboxane B2, no gene assigned. PMID 15070098. ATP-dependent transport of a novel thromboxane A2 receptor antagonist, [2-(4-chlorophenylsulfonylaminomethyl)indan-5-yl]acetate (Z-335) and its xenobiotic taurine conjugate (Z-335-Tau) by rat bile canalicular membrane vesicles. Thromboxane B2 transport similar to Thromboxane A2 is assumed.
- Urocanate [cytosol] <=> Urocanate [extracellular space]. Transport of Urocanate, no gene assigned. no evidence for such reaction,diffusion is assumed.
- Acetyl Isoleucine (Chemspider Id: 9964364) [cytosol] <=> Acetyl Isoleucine (Chemspider Id: 9964364) [extracellular space]. Transport of Acetyl Isoleucine, Extracellular, no gene assigned. no evidence for such reaction, diffusion is assumed.
- N-Acetylleucine [cytosol] <=> N-Acetylleucine [extracellular space]. Transport of Acetyl Leucine, Extracellular, no gene assigned. no evidence for such reaction, diffusion is assumed.
- Acetylhomoserine [cytosol] <=> Acetylhomoserine [extracellular space]. Transport of Acetyl Homoserine, Extracellular, no gene assigned. no evidence for such reaction, diffusion is assumed.
- Phenylacetylglycine [cytosol] <=> Phenylacetylglycine [extracellular space]. Transport of Phenylacetylglycine, Extracellular, no gene assigned.
- H2O [cytosol] + ATP [cytosol] + Estriol [cytosol] => H+ [cytosol] + ADP [cytosol] + Orthophosphate [cytosol] + Estriol [extracellular space]. Transport of Estriol, no gene assigned. bile constituent
- Estriol [cytosol] <=> Estriol [extracellular space]. HMR 9176, no gene assigned.
- H2O [cytosol] + ATP [cytosol] + Dodecanoic Acid [cytosol] => H+ [cytosol] + ADP [cytosol] + Orthophosphate [cytosol] + Dodecanoic Acid [extracellular space]. Transport of Laurate by Active Transport, no gene assigned. PMID 23104810. energy required for efflux of long chain fatty acids. We surmised that E. coli already possesses the ability to secrete FFA via native drug efflux pumps or other transport machinery and sought to identify the genes responsible in this study such that they could be overexpressed to allow improved production of FFA.
- Dodecanoic Acid [cytosol] <=> Dodecanoic Acid [extracellular space]. Transport of Laurate into Extracellular Space, encoded by SLC27A2. PMID 24653705.
- Phenylacetylglycine [cytosol] => Phenylacetylglycine [extracellular space]. Secretion of Phenylacetylglycine, no gene assigned. PMID 19072164. AH: Phenylacetylglycine is found in human urine (PMID:19072164). Somewhat debated in human, appears to be confused with phenylacetylglutamine sometimes (HMDB).
- P-Cresol [extracellular space] => P-Cresol [cytosol]. P-Cresol Uptake into the Liver, no gene assigned. PMID 21343587. AH: p-cresol produced by gut bacteria in the lumen is converted to p-cresol sulfate in the liver.
- P-Cresol Sulfate [cytosol] => P-Cresol Sulfate [extracellular space]. Secretion of P-Cresol Sulfate, no gene assigned. PMID 21343587. AH: p-cresol sulfate produced in the liver is secreted into the blood and circulated.
- Trehalose [extracellular space] <=> Trehalose [cytosol]. Transport of Trehalose, Reversible, no gene assigned. PMID 12065209.
- 16Alpha-Hydroxyestrone [cytosol] <=> 16Alpha-Hydroxyestrone [extracellular space]. Transport of 16Alpha-Hydroxyestrone, no gene assigned. PMID 24870542. curation of Harvey. Addition of new rxns to Recon for enabling accurate whole-body physiology. Genes/proteins for the metabolic reactions occurance in the respective organ come from Human proteome data by Kim et al. Corresponding metabolites needed to be mentioned with transport reactions.
- Maltotetraose [extracellular space] <=> Maltotetraose [cytosol]. Transport of Maltotetraose, Reversible, no gene assigned. PMID 24870542. curation of Harvey. Addition of new rxns to Recon for enabling accurate whole-body physiology. Genes/proteins for the metabolic reactions occurance in the respective organ come from Human proteome data by Kim et al. Corresponding metabolites needed to be mentioned with transport reactions.
- 6,7-Dihydrobiopterin [cytosol] <=> 6,7-Dihydrobiopterin [extracellular space]. Transport of 6,7-Dihydrobiopterin, no gene assigned. PMID 24870542. curation of Harvey. Addition of new rxns to Recon for enabling accurate whole-body physiology. Genes/proteins for the metabolic reactions occurance in the respective organ come from Human proteome data by Kim et al. Corresponding metabolites needed to be mentioned with transport reactions.
- 5,6,7,8-Tetrahydrobiopterin [cytosol] <=> 5,6,7,8-Tetrahydrobiopterin [extracellular space]. Transport of 5,6,7,8-Tetrahydrobiopterin, no gene assigned. PMID 24870542. curation of Harvey. Addition of new rxns to Recon for enabling accurate whole-body physiology. Genes/proteins for the metabolic reactions occurance in the respective organ come from Human proteome data by Kim et al. Corresponding metabolites needed to be mentioned with transport reactions.
- H+ [extracellular space] + Alanyl-Arginyl-Cysteine [extracellular space] <=> H+ [cytosol] + Alanyl-Arginyl-Cysteine [cytosol]. Transport of AlaArgCys, Extracellular, encoded by SLC15A1 or SLC15A2.
- H+ [extracellular space] + Alanyl-Arginyl-Glycine [extracellular space] <=> H+ [cytosol] + Alanyl-Arginyl-Glycine [cytosol]. Transport of AlaArgGly, Extracellular, encoded by SLC15A1 or SLC15A2.
- H+ [extracellular space] + Alanyl-Asparaginyl-Leucine [extracellular space] <=> H+ [cytosol] + Alanyl-Asparaginyl-Leucine [cytosol]. Transport of AlaAsnLeu, Extracellular, encoded by SLC15A1 or SLC15A2.
- H+ [extracellular space] + Alanyl-Glycyl-Lysine [extracellular space] <=> H+ [cytosol] + Alanyl-Glycyl-Lysine [cytosol]. Transport of AlaGlyLys, Extracellular, encoded by SLC15A1 or SLC15A2.
- H+ [extracellular space] + Alanyl-Histidyl-Alanine [extracellular space] <=> H+ [cytosol] + Alanyl-Histidyl-Alanine [cytosol]. Transport of AlaHisAla, Extracellular, encoded by SLC15A1 or SLC15A2.
- H+ [extracellular space] + Alanyl-Lysine-Threonine [extracellular space] <=> H+ [cytosol] + Alanyl-Lysine-Threonine [cytosol]. Transport of AlaLysThr, Extracellular, encoded by SLC15A1 or SLC15A2.
- H+ [extracellular space] + Arginyl-Alanyl-Alanine [extracellular space] <=> H+ [cytosol] + Arginyl-Alanyl-Alanine [cytosol]. Transport of ArgAlaAla, Extracellular, encoded by SLC15A1 or SLC15A2.
- H+ [extracellular space] + Arginyl-Alanine-Phenylalanine [extracellular space] <=> H+ [cytosol] + Arginyl-Alanine-Phenylalanine [cytosol]. Transport of ArgAlaPhe, Extracellular, encoded by SLC15A1 or SLC15A2.
- H+ [extracellular space] + Arginyl-Alanyl-Threonine [extracellular space] <=> H+ [cytosol] + Arginyl-Alanyl-Threonine [cytosol]. Transport of ArgAlaThr, Extracellular, encoded by SLC15A1 or SLC15A2.
- H+ [extracellular space] + Arginyl-Arginine [extracellular space] <=> H+ [cytosol] + Arginyl-Arginine [cytosol]. Transport of ArgArg, Extracellular, encoded by SLC15A1 or SLC15A2.
- H+ [extracellular space] + Arginyl-Arginyl-Lysine [extracellular space] <=> H+ [cytosol] + Arginyl-Arginyl-Lysine [cytosol]. Transport of ArgArgLys, Extracellular, encoded by SLC15A1 or SLC15A2.
- H+ [extracellular space] + Arginyl-Arginyl-Metheonine [extracellular space] <=> H+ [cytosol] + Arginyl-Arginyl-Metheonine [cytosol]. Transport of ArgArgMet, Extracellular, encoded by SLC15A1 or SLC15A2.
- H+ [extracellular space] + Arginyl-Cystinyl-Glycine [extracellular space] <=> H+ [cytosol] + Arginyl-Cystinyl-Glycine [cytosol]. Transport of ArgCysGly, Extracellular, encoded by SLC15A1 or SLC15A2.
- H+ [extracellular space] + Arginyl-Cystinyl-Serine [extracellular space] <=> H+ [cytosol] + Arginyl-Cystinyl-Serine [cytosol]. Transport of ArgCysSer, Extracellular, encoded by SLC15A1 or SLC15A2.
- H+ [extracellular space] + Arginyl-Glutamyl-Glutamate [extracellular space] <=> H+ [cytosol] + Arginyl-Glutamyl-Glutamate [cytosol]. Transport of ArgGluGlu, Extracellular, encoded by SLC15A1 or SLC15A2.

Subsystem: Transport, extracellular